One subsystem of 1496.3073.PATRIC.KEGGprot.bhi (csbl/cdifficile_diet_interactions), a genome-scale metabolic model of an organism or community that the file does not name: 11 reactions and 5 genes.
The model file names no subsystems; reactions are grouped by the subsystem or pathway that their identifiers have in BiGG, VMH, KEGG or MetaCyc, so a group may be only a fragment of its pathway.
The model names genes by KEGG entries, such as bhy:BHWA1_00910. These are probably homologs, not this organism's own genes.

- 3-Oxostearoyl-CoA + NADPH + H+ <=> 3-Hydroxystearoyl-CoA + NADP in the cytosol. rxn07573 (EC 1.1.1.-), encoded by bhy:BHWA1_00910 or cdf:CD630_11820 or cdf:CD630_25770 or dwd:DSCW_59070.
- (5Z,8Z,11Z,14Z,17Z)-Icosapentaenoyl-CoA + H2O => Eicosapentaenoic acid + CoA + H+ in the cytosol. rxn11714 (EC 3.1.2.2), encoded by rst:ATY39_10555.
- 8,11,14-Icosatrienoyl-CoA + H2O => 8,11,14-Icosatrienoate + CoA + H+ in the cytosol. rxn11717 (EC 3.1.2.2), encoded by rst:ATY39_10555.
- Icosanoyl-CoA + H2O => Arachidic acid + CoA + H+ in the cytosol. Arachidoyl-Coa Hydrolase (EC 3.1.2.2), encoded by rst:ATY39_10555.
- Oleoyl-CoA + H2O => Oleate + CoA + H+ in the cytosol. Oleoyl-CoA hydrolase (EC 3.1.2.-, 3.1.2.2), encoded by rst:ATY39_10555.
- alpha-Linolenoyl-CoA + H2O => Linolenate + CoA + H+ in the cytosol. rxn11713 (EC 3.1.2.2), encoded by rst:ATY39_10555.
- strcoa + H2O => ocdca + CoA + H+ in the cytosol. Stearoyl-CoA hydrolase (EC 3.1.2.2), encoded by rst:ATY39_10555.
- (4Z,7Z,10Z,13Z,16Z,19Z)-Docosahexaenoyl-CoA + H2O => Docosahexaenoic acid + CoA + H+ in the cytosol. rxn11715 (EC 3.1.2.2), encoded by rst:ATY39_10555.
- Linoleoyl-CoA + H2O => Linoleate + CoA + H+ in the cytosol. LINOLEOYL-RXN (EC 3.1.2.-, 3.1.2.2), encoded by rst:ATY39_10555.
- gamma-Linolenoyl-CoA + H2O => Gamolenic acid + CoA + H+ in the cytosol. rxn11716 (EC 3.1.2.2), encoded by rst:ATY39_10555.
- Arachidonyl-CoA + H2O => Arachidonate + CoA + H+ in the cytosol. R08183 (EC 3.1.2.2), encoded by rst:ATY39_10555.

Subsystem: Biosynthesis of unsaturated fatty acids